Arachidonic acid metabolism in Planococcus glaciei
Subsystem of 459472.19 (emmamglass/ProbioticsAndWomensHealth), a genome-scale metabolic model of Planococcus glaciei. It holds 6 reactions and 3 genes.
The model file names no subsystems; reactions are grouped by the subsystem or pathway that their identifiers have in BiGG, VMH, KEGG or MetaCyc, so a group may be only a fragment of its pathway.
The model names genes by KEGG entries, such as ial:IALB_2858. These are probably homologs, not this organism's own genes.

reaction | equation | compartment | EC | gene rule | PMID
Glutathione: 15-HPETE oxidoreductase | 15(S)-HPETE + 2 GSH -> Oxidized glutathione + 15(S)-HETE + H2O | cytosol | 1.11.1.9 | ial:IALB_2858 or pgq:FK545_06405 | -
Glutathione: 5-HPETE oxidoreductase | 5(S)-HPETE + 2 GSH -> 5-HETE + H2O + Oxidized glutathione | cytosol | 1.11.1.9 | ial:IALB_2858 or pgq:FK545_06405 | -
5,6-EET hydrolase | 5,6-DHET -> 5,6-EET + H2O | cytosol | 3.3.2.10 | tbh:Tbon_07320 | -
11,12-EET hydrolase | 11,12-DHET -> 11,12-EET + H2O | cytosol | 3.3.2.10 | tbh:Tbon_07320 | -
8,9-EET hydrolase | 8,9-DHET -> 8,9-EET + H2O | cytosol | 3.3.2.10 | tbh:Tbon_07320 | -
14,15-EET hydrolase | 14,15-DHET -> 14,15-EET + H2O | cytosol | 3.3.2.10 | tbh:Tbon_07320 | -

Genes: ial:IALB_2858, pgq:FK545_06405, tbh:Tbon_07320